pyrimidine deoxyribonucleotides de novo biosynthesis III in an organism or community that the file does not name
Subsystem of Generated from BioCyc Pathway/Genome Database (djinnome/ecol316435-wgscyc), a genome-scale metabolic model of an organism or community that the file does not name. It holds 8 reactions.
The model file names no subsystems; reactions are grouped by the subsystem or pathway that their identifiers have in BiGG, VMH, KEGG or MetaCyc, so a group may be only a fragment of its pathway.

1. UDPREDUCT-RXN
   UDP: C9H11N2O12P2 + a reduced thioredoxin: → dUDP: C9H11N2O11P2 + an oxidized thioredoxin: + H2O: H2O  (CCO-CYTOSOL)

2. ATP:nucleoside-diphosphate phosphatransferase
   dUDP: C9H11N2O11P2 + ATP: C10H12N5O13P3 → dUTP: C9H11N2O14P3 + ADP: C10H12N5O10P2  (CCO-CYTOSOL)

3. dUTP nucleotidohydrolase
   dUTP: C9H11N2O14P3 + H2O: H2O → H+: H + dUMP: C9H11N2O8P + diphosphate: HO7P2  (CCO-CYTOSOL)

4. CTP diphosphohydrolase
   H2O: H2O + CTP: C9H12N3O14P3 → H+: H + phosphate: HO4P + CDP: C9H12N3O11P2  (CCO-CYTOSOL)

5. CDPREDUCT-RXN
   CDP: C9H12N3O11P2 + a reduced thioredoxin: → dCDP: C9H12N3O10P2 + an oxidized thioredoxin: + H2O: H2O  (CCO-CYTOSOL)

6. ATP:nucleoside-diphosphate phosphatransferase
   dCDP: C9H12N3O10P2 + ATP: C10H12N5O13P3 → dCTP: C9H12N3O13P3 + ADP: C10H12N5O10P2  (CCO-CYTOSOL)

7. ATP:dTMP phosphotransferase
   ATP: C10H12N5O13P3 + dTMP: C10H13N2O8P → ADP: C10H12N5O10P2 + dTDP: C10H13N2O11P2  (CCO-CYTOSOL)

8. ATP:nucleoside-diphosphate phosphatransferase
   dTDP: C10H13N2O11P2 + ATP: C10H12N5O13P3 → dTTP: C10H13N2O14P3 + ADP: C10H12N5O10P2  (CCO-CYTOSOL)